One subsystem of SRR9220600.asm1 (Gibbons-Lab/2021_microbiome_course_data), a genome-scale metabolic model of an organism or community that the file does not name: 8 reactions and 7 genes.
The model file names no subsystems; reactions are grouped by the subsystem or pathway that their identifiers have in BiGG, VMH, KEGG or MetaCyc, so a group may be only a fragment of its pathway.

1. Benzyl alcohol dehydrogenase, EC 1.1.1.1, 1.1.1.21, 1.1.1.90
   Benzyl alcohol + Nicotinamide adenine dinucleotide <=> Benzaldehyde + H+ + Nicotinamide adenine dinucleotide - reduced  (cytosol)
   Genes: k141_59_210

2. Benzaldehyde dehydrogenase, EC 1.2.1.28, 1.2.1.29
   Benzaldehyde + H2O + Nicotinamide adenine dinucleotide <=> Benzoate + 2 H+ + Nicotinamide adenine dinucleotide - reduced  (cytosol)
   Genes: k141_4_106

3. Benzylsuccinate synthase, EC 4.1.99.11
   Fumarate + Toluene <=> Benzylsuccinate  (cytosol)
   Genes: k141_105_18 and k141_88_245

4. Benzylsuccinate CoA-transferase, EC 2.8.3.15
   Benzylsuccinate + Succinyl-CoA <=> Benzylsuccinyl-CoA + Succinate  (cytosol)
   Genes: k141_68_575 and k141_85_76

5. Benzylsuccinyl-CoA dehydrogenase
   Benzylsuccinyl-CoA + Flavin adenine dinucleotide oxidized <=> Flavin adenine dinucleotide reduced + E-Phenylitaconyl-CoA  (cytosol)

6. Phenylitaconyl-CoA hydratase, EC 4.2.1.-
   H2O + E-Phenylitaconyl-CoA <=> (Hydroxymethylphenyl)succinyl-CoA  (cytosol)
   Genes: k141_66_84

7. 2-[hydroxy(phenyl)methyl]-succinyl-CoA dehydrogenase
   (Hydroxymethylphenyl)succinyl-CoA + Nicotinamide adenine dinucleotide <=> H+ + Nicotinamide adenine dinucleotide - reduced + O-Succinylbenzoyl-CoA  (cytosol)

8. 4-hydroxybenzaldehyde dehydrogenase, EC 1.2.1.28, 1.2.1.64
   4-Hydroxybenzaldehyde + H2O + Nicotinamide adenine dinucleotide <=> 4-Hydroxybenzoate + 2 H+ + Nicotinamide adenine dinucleotide - reduced  (cytosol)
   Genes: k141_4_106

Genes: k141_59_210, k141_4_106, k141_68_575, k141_85_76, k141_105_18, k141_88_245, k141_66_84

Subsystem: Aromatic Compound degradation